# Amino sugar and nucleotide sugar metabolism - Mycobacterium tuberculosis variant bovis BCG Pasteur 1173P2
KEGG pathway mbb00520
Organism: Mycobacterium tuberculosis variant bovis BCG Pasteur 1173P2 (Prokaryotes > Bacteria > Actinomycetota > Mycobacterium)
Projected from a reference pathway through KEGG orthologs, so not all of it need apply to this organism.
Class: Metabolism > Glycan biosynthesis and metabolism

UDP-MurNAc biosynthesis, Fru-6P => UDP-MurNAc (module M00995, complete in this genome):
Step 1: D-Fructose 6-phosphate => D-Glucosamine 6-phosphate. L-Glutamine + D-Fructose 6-phosphate <=> L-Glutamate + D-Glucosamine 6-phosphate (R00768, EC 2.6.1.16). Catalysed by glutamine---fructose-6-phosphate transaminase (isomerizing): glmS (BCG_3502c).
Step 2: D-Glucosamine 6-phosphate <=> alpha-D-Glucosamine 1-phosphate. alpha-D-Glucosamine 1-phosphate <=> D-Glucosamine 6-phosphate (R02060, EC 5.4.2.10). Catalysed by phosphoglucosamine mutase: mrsA (BCG_3507c).
Step 3: alpha-D-Glucosamine 1-phosphate => N-Acetyl-alpha-D-glucosamine 1-phosphate. Acetyl-CoA + alpha-D-Glucosamine 1-phosphate <=> CoA + N-Acetyl-alpha-D-glucosamine 1-phosphate (R05332, EC 2.3.1.157). Catalysed by bifunctional UDP-N-acetylglucosamine pyrophosphorylase / glucosamine-1-phosphate N-acetyltransferase: glmU (BCG_1075c).
Step 4: N-Acetyl-alpha-D-glucosamine 1-phosphate => UDP-N-acetyl-alpha-D-glucosamine. UTP + N-Acetyl-alpha-D-glucosamine 1-phosphate <=> Diphosphate + UDP-N-acetyl-alpha-D-glucosamine (R00416, EC 2.7.7.23). Catalysed by bifunctional UDP-N-acetylglucosamine pyrophosphorylase / glucosamine-1-phosphate N-acetyltransferase: glmU.
Step 5: UDP-N-acetyl-alpha-D-glucosamine => UDP-N-acetyl-3-(1-carboxyvinyl)-D-glucosamine. Phosphoenolpyruvate + UDP-N-acetyl-alpha-D-glucosamine <=> UDP-N-acetyl-3-(1-carboxyvinyl)-D-glucosamine + Orthophosphate (R00660, EC 2.5.1.7). Catalysed by UDP-N-acetylglucosamine 1-carboxyvinyltransferase: murA (BCG_1376).
Step 6: UDP-N-acetyl-3-(1-carboxyvinyl)-D-glucosamine => UDP-N-acetylmuramate. UDP-N-acetylmuramate + NAD+ <=> UDP-N-acetyl-3-(1-carboxyvinyl)-D-glucosamine + NADH + H+ (R03191, EC 1.3.1.98). Catalysed by UDP-N-acetylmuramate dehydrogenase: murB (BCG_0523). Alternatively: UDP-N-acetylmuramate + NADP+ <=> UDP-N-acetyl-3-(1-carboxyvinyl)-D-glucosamine + NADPH + H+ (R03192, EC 1.3.1.98). Catalysed by UDP-N-acetylmuramate dehydrogenase: murB.

UDP-Glc biosynthesis, Glc => UDP-Glc (module M00549, complete in this genome):
Step 1: alpha-D-Glucose => alpha-D-Glucose 6-phosphate. ATP + alpha-D-Glucose <=> ADP + alpha-D-Glucose 6-phosphate (R01786, EC 2.7.1.2). Catalysed by glucokinase: BCG_0699. Alternatively: Polyphosphate + alpha-D-Glucose <=> Polyphosphate + alpha-D-Glucose 6-phosphate (R02189, EC 2.7.1.63). Catalysed by polyphosphate glucokinase: ppgK (BCG_2715).
Step 2: alpha-D-Glucose 6-phosphate <=> D-Glucose 1-phosphate. D-Glucose 1-phosphate <=> alpha-D-Glucose 6-phosphate (R00959, EC 5.4.2.2). Catalysed by phosphoglucomutase: pgmA (BCG_3093c).
Step 3: D-Glucose 1-phosphate <=> UDP-glucose. UTP + D-Glucose 1-phosphate <=> Diphosphate + UDP-glucose (R00289, EC 2.7.7.9). Catalysed by UTP--glucose-1-phosphate uridylyltransferase: galU (BCG_1048).

GDP-Man biosynthesis, Fru-6P => GDP-Man (module M01000, complete in this genome):
Step 1: D-Fructose 6-phosphate <=> D-Mannose 6-phosphate. D-Mannose 6-phosphate <=> D-Fructose 6-phosphate (R00772, EC 5.3.1.8). Catalysed by mannose-6-phosphate isomerase: manA (BCG_3284c).
Step 2: D-Mannose 6-phosphate <=> D-Mannose 1-phosphate (R01818, EC 5.4.2.8). Catalysed by phosphomannomutase: manB (BCG_3286c), pmmB (BCG_3373).
Step 3: D-Mannose 1-phosphate <=> GDP-mannose. GTP + D-Mannose 1-phosphate <=> Diphosphate + GDP-mannose (R00885, EC 2.7.7.13). Catalysed by mannose-1-phosphate guanylyltransferase: manC (BCG_3293c).

UDP-Gal biosynthesis, Gal => UDP-Gal (module M00554, complete in this genome):
Step 1: alpha-D-Galactose => alpha-D-Galactose 1-phosphate. ATP + alpha-D-Galactose <=> ADP + alpha-D-Galactose 1-phosphate (R01092, EC 2.7.1.6). Catalysed by galactokinase: galK (BCG_0666).
Step 2: alpha-D-Galactose 1-phosphate <=> UDP-alpha-D-galactose. UDP-glucose + alpha-D-Galactose 1-phosphate <=> D-Glucose 1-phosphate + UDP-alpha-D-galactose (R00955, EC 2.7.7.12). Catalysed by UDPglucose--hexose-1-phosphate uridylyltransferase: galT (BCG_0665).

UDP-Galf biosynthesis, UDP-Glc => UDP-Galf (module M01004, complete in this genome):
Step 1: UDP-glucose <=> UDP-alpha-D-galactose (R00291, EC 5.1.3.2). Catalysed by UDP-glucose 4-epimerase: galE2 (BCG_0544), galE1 (BCG_3692c).
Step 2: UDP-alpha-D-galactose <=> UDP-alpha-D-galactofuranose (R00505, EC 5.4.99.9). Catalysed by UDP-galactopyranose mutase: glf (BCG_3871c).

Further reactions:
UDP-glucose => UDP-glucuronate. UDP-glucose + H2O + 2 NAD+ <=> UDP-glucuronate + 2 NADH + 2 H+ (R00286, EC 1.1.1.22). Catalysed by UDPglucose 6-dehydrogenase: udgA (BCG_0362).
N-Acetyl-D-glucosamine 6-phosphate => D-Glucosamine 6-phosphate. N-Acetyl-D-glucosamine 6-phosphate + H2O <=> D-Glucosamine 6-phosphate + Acetate (R02059, EC 3.5.1.25). Catalysed by N-acetylglucosamine-6-phosphate deacetylase: nagA (BCG_3402).
Chitobiose => N-Acetyl-D-glucosamine. Chitobiose + H2O <=> 2 N-Acetyl-D-glucosamine (R00022, EC 3.2.1.52). Catalysed by beta-N-acetylhexosaminidase: lpqI (BCG_0275).
alpha-D-Glucose 6-phosphate <=> beta-D-Fructose 6-phosphate (R02740, EC 5.3.1.9). Catalysed by glucose-6-phosphate isomerase: pgi (BCG_1000c).
alpha-D-Glucose 6-phosphate <=> D-Fructose 6-phosphate (R13199, EC 5.3.1.9). Catalysed by glucose-6-phosphate isomerase: pgi.
D-Glucose 1-phosphate <=> ADP-glucose. ATP + D-Glucose 1-phosphate <=> Diphosphate + ADP-glucose (R00948, EC 2.7.7.27). Catalysed by glucose-1-phosphate adenylyltransferase: glgC (BCG_1273).
D-Glucose 1-phosphate => dTDP-glucose. dTTP + D-Glucose 1-phosphate <=> Diphosphate + dTDP-glucose (R02328, EC 2.7.7.24). Catalysed by glucose-1-phosphate thymidylyltransferase: rmlA (BCG_0373).
UDP-L-arabinose <=> UDP-L-arabinofuranose (R09009, EC 5.4.99.9). Catalysed by UDP-galactopyranose mutase: glf.

Modules complete in this genome:
UDP-Glc biosynthesis, Glc => UDP-Glc (M00549)
UDP-Gal biosynthesis, Gal => UDP-Gal (M00554)
UDP-GlcNAc biosynthesis, prokaryotes, Fru-6P => UDP-GlcNAc (M00909)
UDP-MurNAc biosynthesis, Fru-6P => UDP-MurNAc (M00995)
UDP-Galf biosynthesis, UDP-Glc => UDP-Galf (M01004)
GDP-Man biosynthesis, Fru-6P => GDP-Man (M01000)
